O-Antigen nucleotide sugar biosynthesis - Chlamydia trachomatis F/SW5
KEGG pathway cfw00541
Organism: Chlamydia trachomatis F/SW5 (Prokaryotes > Bacteria > Chlamydiota > Chlamydia)
Genes are placed on KEGG's reference pathway by orthology. The organism may not use every step.
Class: Metabolism > Glycan biosynthesis and metabolism

## CMP-KDO biosynthesis, ribulose-5P => CMP-KDO (module M00063, partly present)
(1) D-Ribulose 5-phosphate <=> D-Arabinose 5-phosphate. D-Arabinose 5-phosphate <=> D-Ribulose 5-phosphate (R01530, EC 5.3.1.13). Catalysed by arabinose-5-phosphate isomerase: FSW5_4051.
(2) D-Arabinose 5-phosphate => 3-Deoxy-D-manno-octulosonate 8-phosphate. 3-Deoxy-D-manno-octulosonate 8-phosphate + Orthophosphate <=> Phosphoenolpyruvate + D-Arabinose 5-phosphate + H2O (R03254, EC 2.5.1.55). Catalysed by 2-dehydro-3-deoxyphosphooctonate aldolase (KDO 8-P synthase): kdsA (FSW5_6671).
(3) 3-Deoxy-D-manno-octulosonate 8-phosphate => 3-Deoxy-D-manno-octulosonate. Reaction R03350. No gene is listed for this step.
(4) 3-Deoxy-D-manno-octulosonate => CMP-3-deoxy-D-manno-octulosonate. CTP + 3-Deoxy-D-manno-octulosonate <=> Diphosphate + CMP-3-deoxy-D-manno-octulosonate (R03351, EC 2.7.7.38). Catalysed by 3-deoxy-manno-octulosonate cytidylyltransferase (CMP-KDO synthetase): kdsB (FSW5_1831).

## Further reactions
N-Acetyl-alpha-D-glucosamine 1-phosphate => UDP-N-acetyl-alpha-D-glucosamine. UTP + N-Acetyl-alpha-D-glucosamine 1-phosphate <=> Diphosphate + UDP-N-acetyl-alpha-D-glucosamine (R00416, EC 2.7.7.23). Catalysed by UDP-N-acetylglucosamine/UDP-N-acetylgalactosamine diphosphorylase: FSW5_7271.

## Compounds on the reference map, across all species
UDP-glucose; UDP-N-acetyl-alpha-D-glucosamine; GDP-mannose; D-Glucose 1-phosphate; CMP-N-acetylneuraminate; UDP-glucuronate; D-Ribulose 5-phosphate; UDP-N-acetyl-D-galactosamine; N-Acetylneuraminate; D-Mannose 6-phosphate; GDP-L-fucose; CDP-glucose; D-Mannose 1-phosphate; N-Acetyl-D-mannosamine; dTDP-4-dehydro-beta-L-rhamnose; dTDP-glucose; Ferricytochrome b5; Ferrocytochrome b5; D-Arabinose 5-phosphate; UDP-N-acetyl-D-mannosamine; 3-Deoxy-D-manno-octulosonate; CDP-4-dehydro-6-deoxy-D-glucose; GDP-4-dehydro-6-deoxy-D-mannose; CDP-abequose; UDP-L-rhamnose; UDP-L-iduronate; GDP-6-deoxy-D-talose; GDP-6-deoxy-D-mannose; dTDP-6-deoxy-beta-L-talose; dTDP-L-rhamnose; N-Glycoloyl-neuraminate; CDP-3,6-dideoxy-D-glucose; CDP-3,6-dideoxy-D-mannose; CMP-N-glycoloylneuraminate; UDP-4-dehydro-6-deoxy-D-glucose; CMP-3-deoxy-D-manno-octulosonate; N-Acetyl-D-mannosamine 6-phosphate; dTDP-4-amino-4,6-dideoxy-D-glucose; CDP-4-dehydro-3,6-dideoxy-D-glucose; dTDP-4-amino-4,6-dideoxy-D-galactose; 3-Deoxy-D-manno-octulosonate 8-phosphate; N-Acetyl-alpha-D-glucosamine 1-phosphate; UDP-N-acetyl-2-amino-2-deoxy-D-glucuronate; UDP-2-acetamido-4-dehydro-2,6-dideoxyglucose; UDP-2-acetamido-4-amino-2,4,6-trideoxy-alpha-D-glucose; Sedoheptulose 7-phosphate; dTDP-4-acetamido-4,6-dideoxy-D-glucose; UDP-N-acetyl-D-mannosaminouronate; N-Acetylneuraminate 9-phosphate; ADP-D-glycero-beta-D-manno-heptose; ADP-L-glycero-beta-D-manno-heptose; dTDP-D-fucose; D-glycero-beta-D-manno-Heptose 7-phosphate; D-glycero-beta-D-manno-Heptose 1-phosphate; D-glycero-beta-D-manno-Heptose 1,7-bisphosphate; dTDP-4-oxo-6-deoxy-D-glucose; dTDP-3-oxo-6-deoxy-D-glucose; dTDP-3-amino-3,6-dideoxy-D-glucose; UDP-N-acetyl-D-galactosaminuronic acid; UDP-L-Ara4N; UDP-L-Ara4FN; UDP-L-Ara4O; Undecaprenyl phosphate alpha-L-Ara4FN; Undecaprenyl phosphate alpha-L-Ara4N; CDP-4-dehydro-3,6-dideoxy-D-glucose epimer; CDP-ascarylose; UDP-4-keto-rhamnose; UDP-2,3-diacetamido-2,3-dideoxy-alpha-D-glucuronate; UDP-2,3-diacetamido-2,3-dideoxy-alpha-D-mannuronate; UDP-2-acetamido-2,6-dideoxy-beta-L-arabino-hexos-4-ulose; D-glycero-alpha-D-manno-Heptose 7-phosphate; D-glycero-alpha-D-manno-Heptose 1,7-bisphosphate; D-glycero-alpha-D-manno-Heptose 1-phosphate; GDP-D-glycero-alpha-D-manno-heptose; dTDP-3-amino-3,6-dideoxy-alpha-D-galactopyranose; dTDP-3-dehydro-6-deoxy-alpha-D-galactopyranose; UDP-4-amino-4,6-dideoxy-N-acetyl-beta-L-altrosamine; UDP-2,4-bis(acetamido)-2,4,6-trideoxy-beta-L-altropyranose; 2,4-Bis(acetamido)-2,4,6-trideoxy-beta-L-altropyranose; Pseudaminic acid; CMP-pseudaminic acid; dTDP-3-acetamido-3,6-dideoxy-alpha-D-galactopyranose; UDP-N,N'-diacetylbacillosamine; UDP-2-acetamido-3-amino-2,3-dideoxy-alpha-D-glucuronate; UDP-2-acetamido-2-deoxy-alpha-D-ribo-hex-3-uluronate; dTDP-4-acetamido-4,6-dideoxy-alpha-D-galactose; N,N'-Diacetyllegionaminate; CMP-N,N'-diacetyllegionaminate; 2,4-Diacetamido-2,4,6-trideoxy-D-mannopyranose; GDP-4-dehydro-3,6-dideoxy-alpha-D-mannose; GDP-beta-L-colitose; GDP-4-amino-4,6-dideoxy-alpha-D-mannose; GDP-4-acetamido-4,6-dideoxy-alpha-D-mannose; dTDP-alpha-D-fucofuranose; UDP-2-acetamido-2,6-dideoxy-beta-L-talose; UDP-2-acetamido-2,6-dideoxy-beta-L-lyxo-4-hexulose; UDP-N-acetyl-beta-L-fucosamine; 3-Deoxy-D-glycero-D-galacto-non-2-ulopyranosonate; 3-Deoxy-D-glycero-D-galacto-non-2-ulopyranosonate 9-phosphate; CMP-3-deoxy-D-glycero-D-galacto-non-2-ulopyranosonate; UDP-2-acetamido-2-deoxy-alpha-D-galacturonamide; UDP-2,3-dideoxy-2-acetamido-3-acetamidino-alpha-D-mannuronic acid; UDP-2-acetamido-4-(D-alanylamino)-2,4,6-trideoxy-alpha-D-glucopyranose; UDP-2-acetamido-4-(D-alanylamino)-2,4,6-trideoxy-alpha-D-mannopyranose; 2-Acetamido-4-(D-alanylamino)-2,4,6-trideoxy-D-mannopyranose; 5-N-Acetyl-7-N-(D-alanyl)-legionaminic acid; CMP-5-N-acetyl-7-N-(D-alanyl)-legionaminic acid; UDP-2,4-diacetamido-2,4,6-trideoxy-beta-L-idose; UDP-2,4-diacetamido-2,4,6-trideoxy-beta-L-gulose; 2,4-Diacetamido-2,4,6-trideoxy-beta-L-gulose; 5,7-Diacetamido-3,5,7,9-tetradeoxy-L-glycero-D-galacto-non-2-ulosonic acid; CMP-5,7-diacetamido-3,5,7,9-tetradeoxy-L-glycero-D-galacto-non-2-ulosonic acid; dTDP-3-acetamido-3,6-dideoxy-alpha-D-glucose; UDP-2-acetamido-2,6-dideoxy-alpha-D-galactose; UDP-2-acetamido-2,6-dideoxy-alpha-D-glucose; UDP-2,6-dideoxy-2-acetamidino-beta-L-galactose; UDP-4-amino-4,6-dideoxy-N-acetyl-beta-L-idosamine; GDP-N-formyl-alpha-D-perosamine; UDP-2-acetamido-4-amino-2,4,6-trideoxy-D-galactose; UDP-2-acetamido-2-deoxy-L-altruronic acid; UDP-N-acetyl-alpha-D-xylosamine; UDP-yelosamine

## Related pathways
Pentose phosphate pathway; Fructose and mannose metabolism; Amino sugar and nucleotide sugar metabolism; Lipopolysaccharide biosynthesis
